One subsystem of 515619.6 (emmamglass/Bacterial_Pathogens_GENRE_Database), a genome-scale metabolic model of Agathobacter rectalis ATCC 33656: 3 reactions and 1 gene.
The model file names no subsystems; reactions are grouped by the subsystem or pathway that their identifiers have in BiGG, VMH, KEGG or MetaCyc, so a group may be only a fragment of its pathway.

reaction | equation | compartment | EC | gene rule | PMID
(-)-Limonene,NADPH:oxygen oxidoreductase (6-hydroxylating) | Limonene + NADPH + O2 + H+ → (-)-trans-Carveol + H2O + NADP | cytosol | 1.14.13.48 | ag:AAC25032 | -
Carveol Dehydrogenase | NADP + (-)-trans-Carveol ⇌ Carvol + NADPH + H+ | cytosol | 1.1.1.243 | ag:AAC25032 | -
(-)-Limonene,NADPH:oxygen oxidoreductase (7-hydroxylating) | NADPH + O2 + H+ + Limonene → Perillyl alcohol + H2O + NADP | cytosol | 1.14.13.49 | ag:AAC25032 | -

Subsystem: Monoterpenoid biosynthesis